iGC535_Chlorobenzene (cristalzucsd/Nitrosomonaseuropaea): Pentose phosphate pathway
Organism: an organism or community that the file does not name
10 reactions and 9 genes.
The model file names no subsystems; reactions are grouped by the subsystem or pathway that their identifiers have in BiGG, VMH, KEGG or MetaCyc, so a group may be only a fragment of its pathway.

- Sedoheptulose 1,7-bisphosphate ⇌ Dihydroxyacetone phosphate + D-Erythrose 4-phosphate in the cytosol. Sedoheptulose 1,7-bisphosphate D-glyceraldehyde-3-phosphate-lyase (EC 4.1.2, 4.1.2.13), encoded by ALW85_RS01710.
- Glyceraldehyde 3-phosphate + Sedoheptulose 7-phosphate ⇌ D-Erythrose 4-phosphate + D-Fructose 6-phosphate in the cytosol. Transaldolase (EC 2.2.1.2), encoded by ALW85_RS11150.
- D-Erythrose 4-phosphate + D-Xylulose 5-phosphate ⇌ D-Fructose 6-phosphate + Glyceraldehyde 3-phosphate in the cytosol. Transketolase (EC 2.2.1.1), encoded by ALW85_RS01730.
- Alpha-D-Ribose 5-phosphate + D-Xylulose 5-phosphate ⇌ Glyceraldehyde 3-phosphate + Sedoheptulose 7-phosphate in the cytosol. Transketolase (EC 2.2.1.1), encoded by ALW85_RS01730.
- Alpha-D-Ribose 5-phosphate ⇌ D-Ribulose 5-phosphate in the cytosol. Ribose-5-phosphate isomerase (EC 5.3.1.6), encoded by ALW85_RS09070.
- D-Ribulose 5-phosphate ⇌ D-Xylulose 5-phosphate in the cytosol. Ribulose 5-phosphate 3-epimerase (EC 5.1.3.1), encoded by ALW85_RS11215.
- D-Glucose 6-phosphate + Nicotinamide adenine dinucleotide phosphate ⇌ 6-phospho-D-glucono-1,5-lactone + H+ + Nicotinamide adenine dinucleotide phosphate - reduced in the cytosol. Glucose 6-phosphate dehydrogenase (EC 1.1.1.363, 1.1.1.49), encoded by ALW85_RS02105.
- 6-phospho-D-glucono-1,5-lactone + H2O → 6-Phospho-D-gluconate + H+ in the cytosol. 6-phosphogluconolactonase (EC 3.1.1.31), encoded by ALW85_RS00190.
- 6-Phospho-D-gluconate + Nicotinamide adenine dinucleotide phosphate → CO2 + Nicotinamide adenine dinucleotide phosphate - reduced + D-Ribulose 5-phosphate in the cytosol. Phosphogluconate dehydrogenase (EC 1.1.1.351, 1.1.1.44), encoded by ALW85_RS02100.
- H2O + Sedoheptulose 1,7-bisphosphate → Phosphate + Sedoheptulose 7-phosphate in the cytosol. Sedoheptulose-bisphosphatase (EC 3.1.3.11, 3.1.3.37), encoded by ALW85_RS02755.